NT5044 (franciscozorrilla/melanie_screen_GEMs): Pentose phosphate pathway
Organism: an organism or community that the file does not name
8 reactions and 7 genes.
The model file names no subsystems; reactions are grouped by the subsystem or pathway that their identifiers have in BiGG, VMH, KEGG or MetaCyc, so a group may be only a fragment of its pathway.

1. Glucose 6-phosphate dehydrogenase (G6PDH2r), EC 1.1.1.49
   D-Glucose 6-phosphate + NADP+ ⇌ 6-phospho-D-glucono-1,5-lactone + H+ + NADPH  (cytosol)
   Genes: NC_017867_1_994

2. 6-phosphogluconolactonase (PGL), EC 3.1.1.31
   6-phospho-D-glucono-1,5-lactone + H2O → 6-Phospho-D-gluconate + H+  (cytosol)
   Genes: NC_017867_1_996

3. Phosphogluconate dehydrogenase (GND), EC 1.1.1.44
   6-Phospho-D-gluconate + NADP+ → CO2 + NADPH + D-Ribulose 5-phosphate  (cytosol)
   Genes: NC_017867_1_997

4. Ribulose 5-phosphate 3-epimerase (RPE), EC 5.1.3.1
   D-Ribulose 5-phosphate ⇌ D-Xylulose 5-phosphate  (cytosol)
   Genes: NC_017867_1_756

5. Transketolase (TKT1), EC 2.2.1.1
   Alpha-D-Ribose 5-phosphate + D-Xylulose 5-phosphate ⇌ Glyceraldehyde 3-phosphate + Sedoheptulose 7-phosphate  (cytosol)
   Genes: NC_017867_1_801

6. Transaldolase (TALA), EC 2.2.1.2
   Glyceraldehyde 3-phosphate + Sedoheptulose 7-phosphate ⇌ D-Erythrose 4-phosphate + D-Fructose 6-phosphate  (cytosol)
   Genes: NC_017867_1_802

7. Transketolase (TKT2), EC 2.2.1.1
   D-Erythrose 4-phosphate + D-Xylulose 5-phosphate ⇌ D-Fructose 6-phosphate + Glyceraldehyde 3-phosphate  (cytosol)
   Genes: NC_017867_1_801

8. Ribose-5-phosphate isomerase (RPI), EC 5.3.1.6
   Alpha-D-Ribose 5-phosphate ⇌ D-Ribulose 5-phosphate  (cytosol)
   Genes: NC_017867_1_402